One subsystem of output_orthofinder_from_HS (PaulineGHG/aucomana), a genome-scale metabolic model of an organism or community that the file does not name: 3 reactions and 4 genes.

1. glucose-6-phosphate 1-dehydrogenase
   D-glucopyranose 6-phosphate + NADP+ -> 6-phospho D-glucono-1,5-lactone + NADPH + H+  (cytosol)
   Genes: ECIAI1_1925

2. 6-phosphogluconolactonase
   6-phospho D-glucono-1,5-lactone + H2O -> H+ + D-gluconate 6-phosphate  (cytosol)
   Genes: (ECIAI1_3898) or (ECIAI1_0735)

3. 6-phosphogluconate dehydrogenase, decarboxylating
   D-gluconate 6-phosphate + NADP+ -> D-ribulose 5-phosphate + CO2 + NADPH  (cytosol)
   Genes: ECIAI1_2109

Subsystem: pentose phosphate pathway (oxidative branch) I